A KEGG organism pathway
Organism: Alteromonas macleodii Balearic Sea AD45 (Prokaryotes > Bacteria > other Gammaproteobacteria > Alteromonas)
Genes are placed on KEGG's reference pathway by orthology. The organism may not use every step.

## Reactions
Digalactosylceramide => Galactosylceramide. Digalactosylceramide + H2O <=> Galactosylceramide + D-Galactose (R04019, EC 3.2.1.22). Catalysed by alpha-galactosidase: AMBAS45_00960.
Lactosylceramide => Glucosylceramide. Lactosylceramide + H2O <=> Glucosylceramide + D-Galactose (R03355, EC 3.2.1.23). Catalysed by beta-galactosidase: lacZ (AMBAS45_01150).
Gangliotriaosylceramide-II3 sulfate => Lactosylceramide sulfate. Gangliotriaosylceramide-II3 sulfate + H2O <=> Lactosylceramide sulfate + N-Acetyl-D-galactosamine (R12963, EC 3.2.1.52). Catalysed by hexosaminidase: AMBAS45_14395.
Globoside => alpha-D-Galactosyl-(1->4)-beta-D-galactosyl-(1->4)-beta-D-glucosyl-(1<->1)-ceramide. alpha-D-Galactosyl-(1->4)-beta-D-galactosyl-(1->4)-beta-D-glucosyl-(1<->1)-ceramide + N-Acetyl-D-galactosamine <=> Globoside + H2O (R04184, EC 3.2.1.52). Catalysed by hexosaminidase: AMBAS45_14395.
alpha-D-Galactosyl-(1->4)-beta-D-galactosyl-(1->4)-beta-D-glucosyl-(1<->1)-ceramide => Lactosylceramide. alpha-D-Galactosyl-(1->4)-beta-D-galactosyl-(1->4)-beta-D-glucosyl-(1<->1)-ceramide + H2O <=> D-Galactose + Lactosylceramide (R03618, EC 3.2.1.22). Catalysed by alpha-galactosidase: AMBAS45_00960.
N-Acetyl-D-galactosaminyl-(N-acetylneuraminyl)-D-galactosyl-D-glucosylceramide => GM3. N-Acetyl-D-galactosaminyl-(N-acetylneuraminyl)-D-galactosyl-D-glucosylceramide + H2O <=> GM3 + N-Acetyl-D-galactosamine (R04586, EC 3.2.1.52). Catalysed by hexosaminidase: AMBAS45_14395.
GA2 => Lactosylceramide. GA2 + H2O <=> Lactosylceramide + N-Acetyl-D-galactosamine (R03492, EC 3.2.1.52). Catalysed by hexosaminidase: AMBAS45_14395.

Name of this pathway: Sphingolipid metabolism - Alteromonas macleodii Balearic Sea AD45
KEGG pathway amb00600
Class: Metabolism > Lipid metabolism
